Tyrosine metabolism in Herbaspirillum huttiense
Subsystem of 863372.38 (emmamglass/ProbioticsAndWomensHealth), a genome-scale metabolic model of Herbaspirillum huttiense. It holds 19 reactions and 28 genes.
The model file names no subsystems; reactions are grouped by the subsystem or pathway that their identifiers have in BiGG, VMH, KEGG or MetaCyc, so a group may be only a fragment of its pathway.
The model names genes by KEGG entries, such as sxi:SXIM_49010. These are probably homologs, not this organism's own genes.

1. Adrenaline Oxidase (rxn21212_c), EC 1.4.3.4
   L-Adrenaline + H2O + O2 => H2O2 + Methanamine + 3,4-Dihydroxymandelaldehyde  (cytosol)
   Genes: sxi:SXIM_49010

2. 3,4-Dihydroxyphenylglycolaldehyde Reductase (rxn38318_c), EC 1.1.1.1
   3,4-Dihydroxymandelaldehyde + NADH + H+ <=> 3,4-Dihydroxyphenylethyleneglycol + NAD  (cytosol)
   Genes: ene:ENT_01630 or reh:H16_B0517 or ara:Arad_7565 or nzo:SAMEA4504057_0298 or hse:Hsero_2795 or hse:Hsero_2713 or cpra:CPter91_4523 or hhf:E2K99_04375 or rpe:RPE_2019 or scl:sce0475 or rsb:RS694_02955 or reh:H16_B1699

3. Normetanephrine Oxidase (rxn21214_c), EC 1.4.3.4
   L-Normetanephrine + H2O + O2 => 3-Methoxy-4-hydroxyphenylglycolaldehyde + NH3 + H2O2  (cytosol)
   Genes: sxi:SXIM_49010

4. Metanephrine Oxidase (rxn21216_c), EC 1.4.3.4
   L-Metanephrine + H2O + O2 => H2O2 + Methanamine + 3-Methoxy-4-hydroxyphenylglycolaldehyde  (cytosol)
   Genes: sxi:SXIM_49010

5. 3-Methoxytyramine:Oxygen Oxidoreductase (Deaminating) (Copper-Containing) (rxn03342_c), EC 1.4.3.4
   3-Methoxytyramine + H2O + O2 => 3-Methoxy-4-hydroxyphenylacetaldehyde + NH3 + H2O2  (cytosol)
   Genes: sxi:SXIM_49010

6. Noradrenaline Oxidase (rxn21211_c), EC 1.4.3.4
   Arterenol + H2O + O2 => NH3 + H2O2 + 3,4-Dihydroxymandelaldehyde  (cytosol)
   Genes: sxi:SXIM_49010

7. 3-Hydroxyphenylacetate,NADH:oxygen oxidoreductase (3-hydroxylating) (rxn02363_c), EC 1.14.13.3, 1.14.14.9
   3-Hydroxyphenylacetate + NADH + O2 + H+ => Homoprotocatechuate + H2O + NAD  (cytosol)
   Genes: roa:Pd630_LPD00219 or hhf:E2K99_06565 or hhf:E2K99_07490

8. 4-hydroxyphenylacetate,NADH:oxygen oxidoreductase (3-hydroxylating) (rxn01945_c), EC 1.14.13.3, 1.14.14.9
   NADH + O2 + H+ + 4-Hydroxyphenylacetate => Homoprotocatechuate + H2O + NAD  (cytosol)
   Genes: roa:Pd630_LPD00219 or hhf:E2K99_06565 or hhf:E2K99_07490

9. 5-Carboxymethyl-2-Hydroxymuconate Delta2,Delta4-2-Oxo,Delta3-Isomerase (rxn03040_c), EC 5.3.3.10
   5-Carboxymethyl-2-hydroxymuconate <=> 5-Carboxy-2-oxohept-3-enedioate  (cytosol)
   Genes: hhf:E2K99_01500

10. 3-Maleylpyruvate cis-trans-isomerase (rxn02728_c), EC 5.2.1.2, 5.2.1.4
   Maleylpyruvate <=> 3-Fumarylpyruvate  (cytosol)
   Genes: hrb:Hrubri_0926

11. 3-Fumarylpyruvate Fumarylhydrolase (rxn00801_c), EC 3.7.1.-, 3.7.1.20, 3.7.1.5
   3-Fumarylpyruvate + H2O => Pyruvate + H+ + Fumarate  (cytosol)
   Genes: hhf:E2K99_18225 or rdi:CMV14_13110

12. rxn01203 (rxn01203_c), EC 4.1.2.-
   Pyruvate + 4-Oxobutanoate <=> 2,4-Dihydroxyhept-2-enedioate  (cytosol)
   Genes: hhf:E2K99_01705 or hhf:E2K99_18660

13. 3,4-Dihydroxy-L-Phenylalanine:Oxygen 4,5-Oxidoreductase (Recyclizing) (rxn01494_c), EC 1.13.11.-, 1.13.11.29
   L-Dopa + O2 => 4-(L-Alanin-3-yl)-2-hydroxy-cis,cis-muconate 6-semialdehyde + H+  (cytosol)
   Genes: hhf:E2K99_03285

14. 4-Fumarylacetoacetate fumarylhydrola (rxn38106_c), EC 3.7.1.2
   Fumarylacetoacetate + H2O => H+ + Fumarate + Acetoacetate  (cytosol)
   Genes: hhf:E2K99_05350 or hhf:E2K99_04670

15. Homogentisate 1,2-dioxygenase (rxn32572_c), EC 1.13.11.5
   O2 + Homogentisate => 4-Maleylacetoacetate + H+  (cytosol)
   Genes: hhf:E2K99_05345

16. L Tyrosine Carboxy Lyase Tyramine Forming (rxn31401_c), EC 4.1.1.25, 4.1.1.28
   H+ + L-Tyrosine => CO2 + Tyramine  (cytosol)
   Genes: mag:amb2852

17. Tyramine:oxygen oxidoreductase(deaminating)(flavin-containing) (rxn01715_c), EC 1.4.3.21, 1.4.3.4, 1.4.3.6
   Tyramine + H2O + O2 => 4-Hydroxyphenylacetaldehyde + NH3 + H2O2  (cytosol)
   Genes: sxi:SXIM_49010 or hhf:E2K99_14770

18. 3,4-Dihydroxy-L-Phenylalanine Carboxy-Lyase (rxn01499_c), EC 4.1.1.25, 4.1.1.28
   H+ + L-Dopa => Dopamine + CO2  (cytosol)
   Genes: mag:amb2852

19. 4-(2-Aminoethyl)-1,2-benzenediol:oxygen (rxn27000_c), EC 1.4.3.21, 1.4.3.4, 1.4.3.6
   Dopamine + H2O + O2 => Protocatechuatealdehyde + NH3 + H2O2  (cytosol)
   Genes: sxi:SXIM_49010 or hhf:E2K99_14770

Genes: ene:ENT_01630, reh:H16_B0517, ara:Arad_7565, nzo:SAMEA4504057_0298, hse:Hsero_2795, hse:Hsero_2713, cpra:CPter91_4523, hhf:E2K99_04375, rpe:RPE_2019, scl:sce0475, rsb:RS694_02955, reh:H16_B1699, sxi:SXIM_49010, hhf:E2K99_14770, roa:Pd630_LPD00219, hhf:E2K99_06565, hhf:E2K99_07490, hhf:E2K99_01500, hrb:Hrubri_0926, hhf:E2K99_03285, hhf:E2K99_01705, hhf:E2K99_18660, hhf:E2K99_05350, hhf:E2K99_04670, hhf:E2K99_05345, mag:amb2852, hhf:E2K99_18225, rdi:CMV14_13110